De Novo Triacylglycerol Biosynthesis TG(20:0/22:6(4Z,7Z,10Z,13Z,16Z,19Z)/20:3(5Z,8Z,11Z)) (PW135535)

Organism: Mus musculus
Category: Metabolic
Propagated by homology from PW020338

Description:
A triglyceride (TG, triacylglycerol, TAG, or triacylglyceride) is an ester derived from glycerol and three fatty acids. Triglycerides are the main constituents of body fat in humans and other animals, as well as vegetable fat. They are also present in the blood to enable the bidirectional transference of adipose fat and blood glucose from the liver, and are a major component of human skin oils. (Wikipedia) De novo biosynthesis of triglycerides is also known as the phosphatidic acid pathway, and it is mainly associated with the liver and adipose tissue. All membrane-localized enzymes are coloured dark green in the image. First, dihydroxyacetone phosphate (or glycerone phosphate) from glycolysis is used by the cytosolic enzyme glycerol-3-phosphate dehydrogenase [NAD(+)] to synthesize sn-glycerol 3-phosphate. Second, the mitochondrial outer membrane enzyme glycerol-3-phosphate acyltransferase esterifies an acyl-group to the sn-1 position of sn-glycerol 3-phosphate to form 1-acyl-sn-glycerol 3-phosphate (lysophosphatidic acid or LPA). The next three steps are localized to the endoplasmic reticulum membrane. The enzyme 1-acyl-sn-glycerol-3-phosphate acyltransferase converts LPA into phosphatidic acid (1,2-diacyl-sn-glycerol 3-phosphate) by esterifying an acyl-group to the sn-2 position of the glycerol backbone. Next, magnesium-dependent phosphatidate phosphatase catalyzes the conversion of phosphatidic acid into diacylglycerol. Last, the enzyme diacylglycerol O-acyltransferase synthesizes triacylglycerol from diacylglycerol and a fatty acyl-CoA.

Proteins:
Glycerol-3-phosphate dehydrogenase [NAD(+)], cytoplasmic (Gpd1, P13707)

Metabolites:
Coenzyme A; DG(20:0/22:6(4Z,7Z,10Z,13Z,16Z,19Z)/0:0); Dihydroxyacetone phosphate; Docosahexaenoyl-CoA; Eicosanoyl-CoA; Glycerol 3-phosphate; Hydrogen Ion; LysoPA(20:0/0:0); Meadoyl-CoA; NAD; NADH; PA(20:0/22:6(4Z,7Z,10Z,13Z,16Z,19Z)); Phosphate; TG(20:0/22:6(4Z,7Z,10Z,13Z,16Z,19Z)/20:3(5Z,8Z,11Z)); Water

Reactions among these elements:
1. Dihydroxyacetone phosphate + NADH => Glycerol 3-phosphate + NAD; catalysed by Glycerol-3-phosphate dehydrogenase [NAD(+)], cytoplasmic (Gpd1)
2. Eicosanoyl-CoA + Glycerol 3-phosphate => Coenzyme A + LysoPA(20:0/0:0); catalysed by Glycerol-3-phosphate acyltransferase (Gpam)
3. LysoPA(20:0/0:0) + Docosahexaenoyl-CoA => Coenzyme A + PA(20:0/22:6(4Z,7Z,10Z,13Z,16Z,19Z)); catalysed by 1-Acyl-sn-glycerol-3-phosphate acyltransferase (Agpat2)
4. PA(20:0/22:6(4Z,7Z,10Z,13Z,16Z,19Z)) + Water => DG(20:0/22:6(4Z,7Z,10Z,13Z,16Z,19Z)/0:0) + Phosphate; catalysed by Phosphatidate phosphatase (Lpin1)
5. DG(20:0/22:6(4Z,7Z,10Z,13Z,16Z,19Z)/0:0) + Meadoyl-CoA => TG(20:0/22:6(4Z,7Z,10Z,13Z,16Z,19Z)/20:3(5Z,8Z,11Z)) + Coenzyme A; catalysed by Diacylglycerol O-acyltransferase